Lactobacillus plantarum strain P14 (Tjmoutinho/Lactobacillus): Tryptophan metabolism
Organism: Lactiplantibacillus plantarum
3 reactions and 2 genes.
The model file names no subsystems; reactions are grouped by the subsystem or pathway that their identifiers have in BiGG, VMH, KEGG or MetaCyc, so a group may be only a fragment of its pathway.

1. rxn03366 (rxn03366_c), EC 1.2.1.-
   H2O + NADP + 5-(2'-Formylethyl)-4,6-dihydroxypicolinate <=> NADPH + 2 H+ + 5-(2'-Carboxyethyl)-4,6-dihydroxypicolinate  (cytosol)
   Genes: 1590_._351_._peg_._2357

2. rxn03365 (rxn03365_c), EC 1.2.1.-
   H2O + NAD + 5-(2'-Formylethyl)-4,6-dihydroxypicolinate <=> NADH + 2 H+ + 5-(2'-Carboxyethyl)-4,6-dihydroxypicolinate  (cytosol)
   Genes: 1590_._351_._peg_._2357

3. Indole-3-acetamide amidohydrolase (rxn02222_c), EC 3.5.1.4
   H2O + Indole-3-acetamide => NH3 + Indoleacetate  (cytosol)
   Genes: 1590_._351_._peg_._3330